One subsystem of AGORA2 Staphylococcus aureus subsp aureus LGA251, a genome-scale metabolic model of Staphylococcus aureus subsp aureus LGA251, version 2.01: 3 reactions and 2 genes.

reaction | equation | compartment | EC | gene rule | PMID
6, 7-Dihydropteridine Reductase | 6,7-dihydrobiopterin + H+ + NADH => NAD+ + 5,6,7,8-tetrahydrobiopterin | cytosol | 1.5.1.34 | SARLGA251_RS12745 | -
GTP Cyclohydrolase I | GTP + H2O => 7,8-dihydroneopterin 3-triphosphate(4-) + Formate + H+ | cytosol | 3.5.4.16 | 985006.4.508_2.peg | -
NADPH:6, 7-Dihydropteridine Oxidoreductase Ec:1.5.1.34 | 6,7-dihydrobiopterin + H+ + NADPH => NADP+ + 5,6,7,8-tetrahydrobiopterin | cytosol | - | SARLGA251_RS12745 | -

Genes: SARLGA251_RS12745, 985006.4.508_2.peg

Subsystem: Tetrahydrobiopterin metabolism